6-methoxypodophyllotoxin biosynthesis in an organism or community that the file does not name
Subsystem of Prokaryote_Universal (emmamglass/reconstructor), a genome-scale metabolic model of an organism or community that the file does not name. It holds 5 reactions.
The model file names no subsystems; reactions are grouped by the subsystem or pathway that their identifiers have in BiGG, VMH, KEGG or MetaCyc, so a group may be only a fragment of its pathway.

- O2 + 2-Oxoglutarate + Dihydroanhydropodorhizol => H2O + CO2 + Succinate + Deoxypodophyllotoxin in the cytosol. rxn41267_c (EC 1.14.20.8), no gene assigned.
- NADPH + O2 + H+ + Deoxypodophyllotoxin => H2O + NADP + beta-peltatin in the cytosol. RXN-8735 (EC 1.14.13.-), no gene assigned.
- S-Adenosyl-L-methionine + beta-peltatin <=> S-Adenosyl-homocysteine + H+ + beta-Peltatin A methyl ether in the cytosol. RXN-8736 (EC 2.1.1.-), no gene assigned.
- O2 + 2 H+ + beta-Peltatin A methyl ether => H2O + 6-methoxypodophyllotoxin in the cytosol. RXN-8738 (EC 1.-.-.-), no gene assigned.
- O2 + Deoxypodophyllotoxin + Red-NADPH-Hemoprotein-Reductases <=> H2O + H+ + Flavin + beta-peltatin in the cytosol. rxn46660_c, no gene assigned.